Sulfur metabolism in Escherichia coli MS 145 7
Subsystem of AGORA2 Escherichia coli MS 145 7, a genome-scale metabolic model of Escherichia coli MS 145 7, version 2.01. It holds 12 reactions and 19 genes.

1. S-Alkyl-L-cysteine S-oxide alkyl-sulfenate-lyase
   S-Alkyl-L-cysteine S-oxide <-> 2-aminoacrylic acid + Alkyl sulfenate  (cytosol)
   Genes: WP_001295517.1 or HMPREF9348_RS21140

2. Adenosine phosphosulfate reductase (Menaquinol), EC 1.8.4.8
   Menaquinol 8 + Phosphoadenosine phosphosulfate -> 2 proton + Menaquinone 8 + adenosine 3,5-bismonophosphate(4-) + Sulfite  (cytosol)
   Genes: 679204.3.2370_12.peg

3. sulfite reductase (NADPH2), EC 1.8.1.2
   5 proton + 3 Nicotinamide adenine dinucleotide phosphate - reduced + Sulfite -> 3 Water + Hydrogen sulfide + 3 Nicotinamide adenine dinucleotide phosphate  (cytosol)
   Genes: 679204.3.2371_14.peg or 679204.3.2372_15.peg

4. Thiosulfate thiol sulfurtransferase
   2 Reduced glutathione + thiosulfate(2-) <-> Oxidized glutathione + Hydrogen sulfide + Sulfite  (cytosol)
   Genes: WP_000144606.1

5. Thiosulfate Sulfurtransferase, EC 2.8.1.1
   hydrogen cyanide + thiosulfate(2-) <-> proton + Sulfite + thiocyanate  (cytosol)
   Genes: HMPREF9348_RS16060

6. thiol-containing-reductant:hydroperoxide oxidoreductase
   2 Aryl thiol + Hydroperoxide <-> Water + alcohol + Oxidized thiol-containing reductant (R-S-S-R)  (cytosol)
   Genes: WP_001068682.1

7. Sulfoacetaldehyde acetyltransferase, EC 2.3.3.15
   hydrogenphosphate + Sulfoacetaldehyde -> Acetyl phosphate + proton + Sulfite  (cytosol)
   Genes: WP_001285909.1 or HMPREF9348_RS14975

8. Sulfate adenyltransferase, EC 2.7.7.4
   ATP + GTP + Water + sulfate -> 5-adenylyl sulfate(2-) + GDP + hydrogenphosphate + Diphosphate  (cytosol)
   Genes: (HMPREF9348_RS13750 or WP_000372108.1) and HMPREF9348_RS13755

9. Taurine dioxygenase, EC 1.14.11.17
   2-Oxoglutarate + O2 + Taurine -> Aminoacetaldehyde + Carbon dioxide + proton + Sulfite + Succinate  (cytosol)
   Genes: HMPREF9348_RS15130

10. FMN-dependent monooxygenase taurine
   Reduced FMN + O2 + Taurine -> Aminoacetaldehyde + FMN + Water + proton + Sulfite  (cytosol)
   Genes: HMPREF9348_RS14375 or WP_000055996.1

11. AMP,sulfite:thioredoxin-disulfide oxidoreductase(adenosine-5-phosphosulfate-forming), EC 1.8.4.10
   Water + Phosphoadenosine phosphosulfate + Reduced thioredoxin -> AMP + 2 proton + hydrogenphosphate + Sulfite + Oxidized thioredoxin  (cytosol)
   Genes: unknown gene and HMPREF9348_RS13700

12. Thioredoxin reductase (EC 1.8.1.9)
   proton + Nicotinamide adenine dinucleotide phosphate - reduced + Oxidized thioredoxin <-> Nicotinamide adenine dinucleotide phosphate + Reduced thioredoxin  (cytosol)
   Genes: WP_000537418.1 or HMPREF9348_RS13405

Genes: WP_001295517.1, HMPREF9348_RS21140, 679204.3.2370_12.peg, WP_001068682.1, HMPREF9348_RS13700, WP_001285909.1, HMPREF9348_RS14975, HMPREF9348_RS13750, WP_000372108.1, HMPREF9348_RS13755, 679204.3.2371_14.peg, 679204.3.2372_15.peg, HMPREF9348_RS15130, HMPREF9348_RS14375, WP_000055996.1, HMPREF9348_RS16060, WP_000537418.1, HMPREF9348_RS13405, WP_000144606.1